Cell wall biosynthesis in Salmonella enterica subsp enterica serovar Paratyphi A str AKU 12601
Subsystem of AGORA2 Salmonella enterica subsp enterica serovar Paratyphi A str AKU 12601, a genome-scale metabolic model of Salmonella enterica subsp enterica serovar Paratyphi A str AKU 12601, version 2.01. It holds 35 reactions and 23 genes.

reaction | equation | compartment | EC | gene rule | PMID
Ethanolamine ammonia-lyase | Ethanolamine => Acetaldehyde + Ammonium | cytosol | 4.3.1.7 | SSPA_RS02040 or SSPA_RS02045 | -
glucosamine-1-phosphate N-acetyltransferase | Acetyl-CoA + D-Glucosamine 1-phosphate => N-Acetyl-D-glucosamine 1-phosphate + Coenzyme A + proton | cytosol | 2.3.1.157 | 554290.9.3956_5_4.peg | -
glutamine synthetase (uaaAgld) | ATP + Ammonium + Undecaprenyl-diphospho-N-acetylmuramoyl-(N-acetylglucosamine)-L-alanyl-D-glutamyl-L-lysyl-D-alanyl-D-alanine => ADP + proton + hydrogenphosphate + Undecaprenyl-diphospho-N-acetylmuramoyl-(N-acetylglucosamine)-L-alanyl-D-glutaminyl-L-lysyl-D-alanyl-D-alanine | cytosol | 6.3.1.2 | SSPA_RS19475 | -
Hexadecanoyl(palmitoyl)-glycerol-3-phosphate O-acyltransferase | Glycerol 3-phosphate + fa6coa,Iso-C16:0 CoA Isohexadecanoyl-CoA <=> 1-hexadecanoyl-sn-glycerol 3-phosphate + Coenzyme A | cytosol | - | SSPA_RS20490 or (SSPA_RS15585 and SSPA_RS08295) | -
phosphoglucosamine mutase | D-Glucosamine 1-phosphate <=> D-Glucosamine 6-phosphate | cytosol | 5.4.2.10 | 554290.9.3368_3.peg | -
Stearoyl-glycerol-3-phosphate O-acyltransferase | Glycerol 3-phosphate + Stearoyl-CoA (n-C18:0CoA) => 1-octadecanoyl-sn-glycerol 3-phosphate + Coenzyme A | cytosol | - | SSPA_RS20490 or (SSPA_RS08295 and SSPA_RS15585) | -
Tetradecanoyl-CoA(myristoyl)-glycerol-3-phosphate O-acyltransferase | Glycerol 3-phosphate + Tetradecanoyl-CoA (n-C14:0CoA) <=> 1-tetradecanoyl-sn-glycerol 3-phosphate + Coenzyme A | cytosol | - | SSPA_RS20490 or (SSPA_RS08295 and SSPA_RS15585) | -
dTDP-4-amino-4,6-dideoxy-D-glucose transaminase | dTDP-4-dehydro-6-deoxy-alpha-D-glucose(2-) + L-glutamate => 2-Oxoglutarate + dTDP-4-amino-4,6-dideoxy-D-galactose | cytosol | 2.6.1.59 | SSPA_RS19070 | -
dTDP-4-amino-4,6-dideoxy-D-glucose acetyltransferase | Acetyl-CoA + dTDP-4-amino-4,6-dideoxy-D-galactose => Coenzyme A + dTDP-4-acetamido-4,6-dideoxy-D-galactose + proton | cytosol | 2.3.1.210 | SSPA_RS19065 | -
DTDP-4-Dehydrorhamnose 3, 5-Epimerase | dTDP-4-dehydro-6-deoxy-alpha-D-glucose(2-) => dTDP-4-dehydro-6-deoxy-L-mannose(2-) | cytosol | 5.1.3.13 | SSPA_RS03850 | -
myristoyl-lipoteichoic acid synthesis (n=24), linked, N-acetylglucosamine substituted | Myristoyllipoteichoic acid (n=24), linked, unsubstituted + 24 UDP-N-acetyl-alpha-D-glucosamine(2-) <=> 24 proton + Myristoyllipoteichoic acid (n=24), linked, N-acetyl-D-glucosamine + 24 UDP | cytosol | 2.7.8.- | SSPA_RS19035 | -
palmitoyl-lipoteichoic acid synthesis (n=24), linked, N-acetylglucosamine substituted | Palmitoyllipoteichoic acid (n=24), linked, unsubstituted + 24 UDP-N-acetyl-alpha-D-glucosamine(2-) <=> 24 proton + Palmitoyllipoteichoic acid (n=24), linked, N-acetyl-D-glucosamine + 24 UDP | cytosol | 2.7.8.- | SSPA_RS19035 | -
stearoyl-lipoteichoic acid synthesis (n=24), linked, N-acetylglucosamine substituted | Stearoyllipoteichoic acid (n=24), linked, unsubstituted + 24 UDP-N-acetyl-alpha-D-glucosamine(2-) <=> 24 proton + Stearoyllipoteichoic acid (n=24), linked, N-acetyl-D-glucosamine + 24 UDP | cytosol | 2.7.8.- | SSPA_RS19035 | -
anteisopentadecanoyl-lipoteichoic acid synthesis (n=24), linked, N-acetylglucosamine substituted | Anteisopentadecanoyllipoteichoic acid (n=24), linked, unsubstituted + 24 UDP-N-acetyl-alpha-D-glucosamine(2-) <=> Anteisopentadecanoyllipoteichoic acid (n=24), linked, N-acetyl-D-glucosamine + 24 proton + 24 UDP | cytosol | 2.7.8.- | SSPA_RS19035 | -
anteisoheptadecanoyl-lipoteichoic acid synthesis (n=24), linked, N-acetylglucosamine substituted | Anteisoheptadecanoyllipoteichoic acid (n=24), linked, unsubstituted + 24 UDP-N-acetyl-alpha-D-glucosamine(2-) <=> Anteisoheptadecanoyllipoteichoic acid (n=24), linked, N-acetyl-D-glucosamine + 24 proton + 24 UDP | cytosol | 2.7.8.- | SSPA_RS19035 | -
isotetradecanoyl-lipoteichoic acid synthesis (n=24), linked, N-acetylglucosamine substituted | Isotetradecanoyllipoteichoic acid (n=24), linked, unsubstituted + 24 UDP-N-acetyl-alpha-D-glucosamine(2-) <=> 24 proton + Isotetradecanoyllipoteichoic acid (n=24), linked, N-acetyl-D-glucosamine + 24 UDP | cytosol | 2.7.8.- | SSPA_RS19035 | -
isopentadecanoyl-lipoteichoic acid synthesis (n=24), linked, N-acetylglucosamine substituted | Isopentadecanoyllipoteichoic acid (n=24), linked, unsubstituted + 24 UDP-N-acetyl-alpha-D-glucosamine(2-) <=> 24 proton + Isopentadecanoyllipoteichoic acid (n=24), linked, N-acetyl-D-glucosamine + 24 UDP | cytosol | 2.7.8.- | SSPA_RS19035 | -
isohexadecanoyl-lipoteichoic acid synthesis (n=24), linked, N-acetylglucosamine substituted | Isohexadecanoyllipoteichoic acid (n=24), linked, unsubstituted + 24 UDP-N-acetyl-alpha-D-glucosamine(2-) <=> 24 proton + Isohexadecanoyllipoteichoic acid (n=24), linked, N-acetyl-D-glucosamine + 24 UDP | cytosol | 2.7.8.- | SSPA_RS19035 | -
isoheptadecanoyl-lipoteichoic acid synthesis (n=24), linked, N-acetylglucosamine substituted | Isoheptadecanoyllipoteichoic acid (n=24), linked, unsubstituted + 24 UDP-N-acetyl-alpha-D-glucosamine(2-) <=> 24 proton + Isoheptadecanoyllipoteichoic acid (n=24), linked, N-acetyl-D-glucosamine + 24 UDP | cytosol | 2.7.8.- | SSPA_RS19035 | -
UDP-N-acetylenolpyruvoylglucosamine reductase | proton + Nicotinamide adenine dinucleotide phosphate - reduced + UDP-N-acetyl-3-O-(1-carboxyvinyl)-D-glucosamine => Nicotinamide adenine dinucleotide phosphate + UDP-N-acetylmuramate | cytosol | 1.1.1.158 | SSPA_RS20115 | -
UDP-N-acetylmuramoyl-L-alanine synthetase | L-alanine + ATP + UDP-N-acetylmuramate => ADP + proton + hydrogenphosphate + UDP-N-acetylmuramoyl-L-alanine | cytosol | 6.3.2.8 | SSPA_RS00665 | -
UDP-N-acetylmuramoyl-L-alanyl-D-glutamate synthetase | ATP + D-Glutamate + UDP-N-acetylmuramoyl-L-alanine => ADP + proton + hydrogenphosphate + UDP-N-acetylmuramoyl-L-alanyl-D-glutamate | cytosol | 6.3.2.9 | SSPA_RS00650 | -
UDP-N-acetylmuramoyl-L-alanyl-D-glutamyl-meso-2,6-diaminopimelate synthetase | meso-2,6-Diaminoheptanedioate + ATP + UDP-N-acetylmuramoyl-L-alanyl-D-glutamate => ADP + proton + hydrogenphosphate + UDP-N-acetylmuramoyl-L-alanyl-D-gamma-glutamyl-meso-2,6-diaminopimelate | cytosol | 6.3.2.13 | SSPA_RS00635 | -
UDP-N-acetylmuramoyl-L-alanyl-D-glutamyl-meso-2,6-diaminopimeloyl-D-alanyl-D-alanine synthetase | D-Alanyl-D-alanine + ATP + UDP-N-acetylmuramoyl-L-alanyl-D-gamma-glutamyl-meso-2,6-diaminopimelate => ADP + proton + hydrogenphosphate + UDP-N-acetylmuramoyl-L-alanyl-D-glutamyl-meso-2,6-diaminopimeloyl-D-alanyl-D-alanine | cytosol | 6.3.2.15 | - | -
phospho-N-acetylmuramoyl-pentapeptide-transferase (meso-2,6-diaminopimelate) | Undecaprenyl phosphate + UDP-N-acetylmuramoyl-L-alanyl-D-glutamyl-meso-2,6-diaminopimeloyl-D-alanyl-D-alanine => Undecaprenyl-diphospho-N-acetylmuramoyl-L-alanyl-D-glutamyl-meso-2,6-diaminopimeloyl-D-alanyl-D-alanine + UMP | cytosol | 2.7.8.13 | SSPA_RS00645 | -
UDP-N-acetylglucosamine-N-acetylmuramyl-(pentapeptide)pyrophosphoryl-undecaprenol N-acetylglucosamine transferase | UDP-N-acetyl-alpha-D-glucosamine(2-) + Undecaprenyl-diphospho-N-acetylmuramoyl-L-alanyl-D-glutamyl-meso-2,6-diaminopimeloyl-D-alanyl-D-alanine => proton + Undecaprenyl-diphospho-N-acetylmuramoyl-(N-acetylglucosamine)-L-ala-D-glu-meso-2,6-diaminopimeloyl-D-ala-D-ala + UDP | cytosol | 2.4.1.227 | SSPA_RS00660 | -
glutamine synthetase (uaagmda) | ATP + Ammonium + Undecaprenyl-diphospho-N-acetylmuramoyl-(N-acetylglucosamine)-L-ala-D-glu-meso-2,6-diaminopimeloyl-D-ala-D-ala => ADP + proton + hydrogenphosphate + Undecaprenyl-diphospho-N-acetylmuramoyl-(N-acetylglucosamine)-L-alanyl-D-glutaminyl-meso-2,6-diaminopimeloyl-D-alanyl-D-alanine | cytosol | 6.3.1.2 | SSPA_RS19475 | -
Peptidoglycan subunit synthesis | Peptidoglycan polymer (n-1 subunits) + proton + Undecaprenyl-diphospho-N-acetylmuramoyl-(N-acetylglucosamine)-L-ala-D-glu-meso-2,6-diaminopimeloyl-D-ala-D-ala => Peptidoglycan polymer (n subunits) + Carbon dioxide + Undecaprenyl diphosphate | cytosol | - | SSPA_RS17000 or SSPA_RS00990 | -
undecaprenyl-diphosphatase | Water + Undecaprenyl diphosphate => proton + hydrogenphosphate + Undecaprenyl phosphate | cytosol | 3.6.1.27 | SSPA_RS15575 | -
UDP-N-acetylglucosamine:undecaprenylphosphate N-acetylglucosamine -1-phosphate transferase | UDP-N-acetyl-alpha-D-glucosamine(2-) + Undecaprenyl phosphate => UMP + Undecaprenyl diphospho N-acetyl-glucosamine | cytosol | 2.7.8.33 | SSPA_RS19035 | -
phospho-N-acetylmuramoyl-pentapeptide-transferase (gamma-glutamate) | UDP-N-acetylmuramoyl-L-alanyl-gamma-D-glutamyl-L-lysyl-D-alanyl-D-alanine + Undecaprenyl phosphate => Undecaprenyl-diphospho-N-acetylmuramoyl-L-alanyl-gamma-D-glutamyl-L-lysyl-D-alanyl-D-alanine + UMP | cytosol | 2.7.8.13 | SSPA_RS00645 | -
UDP-N-acetylglucosamine-N-acetylmuramyl-(pentapeptide)pyrophosphoryl-undecaprenol N-acetylglucosamine transferase | Undecaprenyl-diphospho-N-acetylmuramoyl-L-alanyl-gamma-D-glutamyl-L-lysyl-D-alanyl-D-alanine + UDP-N-acetyl-alpha-D-glucosamine(2-) => proton + Undecaprenyl-diphospho-N-acetylmuramoyl-(N-acetylglucosamine)-L-alanyl-gamma-D-glutamyl-L-lysyl-D-alanyl-D-alanine + UDP | cytosol | 2.4.1.227 | SSPA_RS00660 | -
glutamine synthetase (uaaGgla) | ATP + Ammonium + Undecaprenyl-diphospho-N-acetylmuramoyl-(N-acetylglucosamine)-L-alanyl-gamma-D-glutamyl-L-lysyl-D-alanyl-D-alanine => ADP + proton + hydrogenphosphate + Undecaprenyl-diphospho-N-acetylmuramoyl-(N-acetylglucosamine)-L-alanyl-D-isoglutaminyl-L-lysyl-D-alanyl-D-alanine | cytosol | 6.3.1.2 | SSPA_RS19475 | -
Undecaprenyl diphosphate synthase | Farnesyl diphosphate + 8 Isopentenyl diphosphate => 8 Diphosphate + Undecaprenyl diphosphate | cytosol | 2.5.1.31 | SSPA_RS01145 | -
URFGTT | 2-Octaprenyl-6-methoxy-1,4-benzoquinone + S-Adenosyl-L-methionine => 2-Octaprenyl-3-methyl-6-methoxy-1,4-benzoquinone + S-Adenosyl-L-homocysteine + proton | cytosol | 2.1.1.- | 554290.9.4058_13.peg | -